Cardiolipin Biosynthesis CL(a-13:0/a-13:0/i-18:0/i-16:0)[rac] (SMP0588988)

Organism: Rattus norvegicus
Category: Metabolite Pathway / Metabolic
Propagated by homology from SMP0356382

Summary
Cardiolipin (CL) is an important component of the inner mitochondrial membrane where it constitutes about 20% of the total lipid composition. It is essential for the optimal function of numerous enzymes that are involved in mitochondrial energy metabolism (Wikipedia). Cardiolipin biosynthesis occurs mainly in the mitochondria, but there also exists an alternative synthesis route for CDP-diacylglycerol that takes place in the endoplasmic reticulum. This second route may supplement this pathway. All membrane-localized enzymes are coloured dark green in the image. First, dihydroxyacetone phosphate (or glycerone phosphate) from glycolysis is used by the cytosolic enzyme glycerol-3-phosphate dehydrogenase [NAD(+)] to synthesize sn-glycerol 3-phosphate. Second, the mitochondrial outer membrane enzyme glycerol-3-phosphate acyltransferase esterifies an acyl-group to the sn-1 position of sn-glycerol 3-phosphate to form 1-acyl-sn-glycerol 3-phosphate (lysophosphatidic acid or LPA). Third, the enzyme 1-acyl-sn-glycerol-3-phosphate acyltransferase converts LPA into phosphatidic acid (PA or 1,2-diacyl-sn-glycerol 3-phosphate) by esterifying an acyl-group to the sn-2 position of the glycerol backbone. PA is then transferred to the inner mitochondrial membrane to continue cardiolipin synthesis. Fourth, magnesium-dependent phosphatidate cytidylyltransferase catalyzes the conversion of PA into CDP-diacylglycerol. Fifth, CDP-diacylglycerol--glycerol-3-phosphate 3-phosphatidyltransferase synthesizes phosphatidylglycerophosphate (PGP). Sixth, phosphatidylglycerophosphatase and protein-tyrosine phosphatase dephosphorylates PGP to form phosphatidylglycerol (PG). Last, cardiolipin synthase catalyzes the synthesis of cardiolipin by transferring a phosphatidyl group from a second CDP-diacylglycerol to PG. It requires a divalent metal cation cofactor.

References
PMID 15057822, PMID 22673903, PMID 15489334, PMID 15632090